Transport, solvent extrusion in Yoonia vestfoldensis
Subsystem of Yoonia_vestfoldensis (zimmermann-kogadeeva-group/Practical_Metabolic_modelling), a genome-scale metabolic model of Yoonia vestfoldensis. It holds 6 reactions and 6 genes.
The model file names no subsystems; reactions are grouped by the subsystem or pathway that their identifiers have in BiGG, VMH, KEGG or MetaCyc, so a group may be only a fragment of its pathway.

1. Formaldehyde extrusion pump (FALDep)
   Formaldehyde [cytosol] + H+ [periplasm] → Formaldehyde [extracellular space] + H+ [cytosol]
   Genes: 314232_SAMN02436109_GCA_000152785_01169

2. Indole 3 acetic acid export  periplasm (IND3ACtpp)
   H+ [periplasm] + Indole 3 acetate [cytosol] → H+ [cytosol] + Indole 3 acetate [periplasm]
   Genes: 314232_SAMN02436109_GCA_000152785_03018

3. Indole transport out via proton antiport  cytosolexternal (INDOLEt5)
   H+ [periplasm] + Indole [cytosol] → H+ [cytosol] + Indole [extracellular space]
   Genes: 314232_SAMN02436109_GCA_000152785_00483 or (314232_SAMN02436109_GCA_000152785_01335 and 314232_SAMN02436109_GCA_000152785_01336)

4. Toluene  transport out via proton antiport  cytosolexternal (TOLt5)
   H+ [periplasm] + Toluene [cytosol] → H+ [cytosol] + Toluene [extracellular space]
   Genes: 314232_SAMN02436109_GCA_000152785_00483 or (314232_SAMN02436109_GCA_000152785_01335 and 314232_SAMN02436109_GCA_000152785_01336)

5. Toluene  transport out via proton antiport  cytosolperiplasm (TOLt7)
   H+ [periplasm] + Toluene [cytosol] → H+ [cytosol] + Toluene [periplasm]
   Genes: 314232_SAMN02436109_GCA_000152785_00323

6. Toluene transport out via proton antiport  periplasmexternal (TOLt6)
   H+ [periplasm] + Toluene [periplasm] → H+ [cytosol] + Toluene [extracellular space]
   Genes: 314232_SAMN02436109_GCA_000152785_00483 or (314232_SAMN02436109_GCA_000152785_01335 and 314232_SAMN02436109_GCA_000152785_01336)

Genes: 314232_SAMN02436109_GCA_000152785_01169, 314232_SAMN02436109_GCA_000152785_03018, 314232_SAMN02436109_GCA_000152785_00483, 314232_SAMN02436109_GCA_000152785_01335, 314232_SAMN02436109_GCA_000152785_01336, 314232_SAMN02436109_GCA_000152785_00323